AGORA 1.03 Bacteroides xylanisolvens SD CC 1b: Biotin metabolism
Organism: Bacteroides xylanisolvens SD CC 1b
17 reactions and 11 genes.

1. 8-amino-7-oxononanoate synthase (AOXSr), EC 2.3.1.47
   L-alanine + H+ + Pimeloyl-CoA ⇌ 8-Amino-7-oxononanoate + CO2 + CoA  (cytosol)
   Genes: 702447.3.peg.1998 or 702447.3.peg.4062

2. adenosylmethionine-8-amino-7-oxononanoate transaminase (AMAOTr), EC 2.6.1.62
   8-Amino-7-oxononanoate + S-Adenosyl-L-methionine ⇌ S-Adenosyl-4-methylthio-2-oxobutanoate + 7,8-Diaminononanoate  (cytosol)
   Genes: 702447.3.peg.4063

3. dethiobiotin synthase (DBTS), EC 6.3.3.3
   ATP + CO2 + 7,8-Diaminononanoate → ADP + Dethiobiotin + 3 H+ + phosphate  (cytosol)
   Genes: 702447.3.peg.4059

4. Biotin synthase (BTS4), EC 2.8.1.6
   S-Adenosyl-L-methionine + Dethiobiotin + Sulfur → Biotin + 5-Deoxyadenosine + H+ + L-methionine  (cytosol)
   Genes: 702447.3.peg.4063

5. 8-amino-7-oxononanoate synthase (pimeloyl-ACP) (AOXSr2), EC 2.3.1.47
   L-alanine + H+ + Pimeloyl-ACP ⇌ 8-Amino-7-oxononanoate + acyl carrier protein + CO2  (cytosol)
   Genes: 702447.3.peg.1998 or 702447.3.peg.4062

6. biotin-[acetyl-CoA-carboxylase] ligase, irreversible (BACCLi)
   Biotinyl-5-AMP + Diphosphate → ATP + Biotin + H+  (cytosol)
   Genes: 702447.3.peg.3319

7. biotin-carboxyl-carrier-protein:carbon-dioxide ligase (ADP-forming) (BTNCLi)
   Holocarboxylase (biotin covalent bound to Lys residue of apoC) + ATP + Bicarbonate → ADP + Carboxybiotin-carboxyl-carrier protein + H+ + phosphate  (cytosol)
   Genes: (702447.3.peg.3319 and 702447.3.peg.3786 and 702447.3.peg.3787) or (702447.3.peg.3319 and 702447.3.peg.4051 and 702447.3.peg.4052)

8. Malonyl-CoA methyltransferase BioC (MALCOAMT)
   S-Adenosyl-L-methionine + Malonyl-CoA → S-Adenosyl-L-homocysteine + Malonyl-CoA methyl ester  (cytosol)

9. Malonyl-CoA condensation catalyzed by FabH (MALCOACD)
   H+ + Malonyl-[acyl-carrier protein] + Malonyl-CoA methyl ester → 3-ketoglutaryl-ACP methyl ester + CO2 + CoA  (cytosol)
   Genes: 702447.3.peg.4060

10. 3-ketoacyl-ACP-reductase (FabG) (3OAACPR1)
   3-ketoglutaryl-ACP methyl ester + H+ + NADPH → 3-hydroxyglutaryl-ACP methyl ester + NADP+  (cytosol)
   Genes: 702447.3.peg.4060

11. 3-hydroxyacyl-ACP-dehydratase (FabZ) (3HACPR1)
   3-hydroxyglutaryl-ACP methyl ester → Enoylglutaryl-ACP methyl ester + H2O  (cytosol)
   Genes: 702447.3.peg.4060

12. Enoyl-ACP-reductase (FabI) (EACPR1)
   Enoylglutaryl-ACP methyl ester + H+ + NADPH → Glutaryl-ACP methyl ester + NADP+  (cytosol)
   Genes: 702447.3.peg.4060

13. Glutaryl-ACP condensation catalyzed by FabB or FabF (GACPCD)
   Glutaryl-ACP methyl ester + H+ + Malonyl-[acyl-carrier protein] → 3-ketopimeloyl-ACP methyl ester + acyl carrier protein + CO2  (cytosol)
   Genes: 702447.3.peg.4060

14. 3-ketoacyl-ACP-reductase (FabG) (3OAACPR2)
   3-ketopimeloyl-ACP methyl ester + H+ + NADPH → 3-hydroxypimeloyl-ACP methyl ester + NADP+  (cytosol)
   Genes: 702447.3.peg.4060

15. 3-hydroxyacyl-ACP-dehydratase (FabZ) (3HACPR2)
   3-hydroxypimeloyl-ACP methyl ester → Enoylpimeloyl-ACP methyl ester + H2O  (cytosol)
   Genes: 702447.3.peg.4060

16. Enoyl-ACP-reductase (FabI) (EACPR2)
   Enoylpimeloyl-ACP methyl ester + H+ + NADPH → NADP+ + Pimeloyl-ACP methyl ester  (cytosol)
   Genes: 702447.3.peg.4060

17. Cleavage of ester from pimeloyl-ACP methyl ester (BioH) (PMACPME)
   H2O + Pimeloyl-ACP methyl ester → H+ + methanol + Pimeloyl-ACP  (cytosol)
   Genes: 702447.3.peg.4061

Genes: 702447.3.peg.4060, 702447.3.peg.4063, 702447.3.peg.1998, 702447.3.peg.4062, 702447.3.peg.3319, 702447.3.peg.3786, 702447.3.peg.3787, 702447.3.peg.4051, 702447.3.peg.4052, 702447.3.peg.4059, 702447.3.peg.4061